Taurine and hypotaurine metabolism in Salmonella enterica subsp enterica serovar Hadar str 2011K 0112
Subsystem of AGORA2 Salmonella enterica subsp enterica serovar Hadar str 2011K 0112, a genome-scale metabolic model of Salmonella enterica subsp enterica serovar Hadar str 2011K 0112, version 2.01. It holds 3 reactions and 8 genes.

1. 3-Sulfoalanine Carboxy-Lyase (LCYSTCBOXL), EC 4.1.1.15, 4.1.1.29
   L-cysteate(1-) + H+ -> CO2 + Taurine  (cytosol)
   Genes: WP_000978690.1 or WP_001278575.1

2. L-arginine:taurine amidinotransferase (TAUAT)
   L-arginine + Taurine <-> Ornithine + Taurocyamine  (cytosol)
   Genes: WP_001072436.1 or WP_000130175.1 or B388_RS0119265 or B388_RS0115590 or B388_RS0101250

3. Hypotaurine:NAD+ Oxidoreductase (r0381)
   H2O + Hypotaurine + NAD+ <-> H+ + NADH + Taurine  (cytosol)
   Genes: WP_000160764.1

Genes: WP_000978690.1, WP_001278575.1, WP_001072436.1, WP_000130175.1, B388_RS0119265, B388_RS0115590, B388_RS0101250, WP_000160764.1